Drains pathway in an organism or community that the file does not name
Subsystem of Oliveira2022 - GSM Model of the Xylella fastidiosa’s_iMS508 (dfasasfa/Xyllela-ecModel-from-GECKO), a genome-scale metabolic model of an organism or community that the file does not name. It holds 94 reactions.

Boundary reactions, extracellular, leaves the system: Ecgonine methyl ester; 5-Fluorouridine triphosphate; L-Threonine; 5-Fluorodeoxyuridine diphosphate; Succinate; ADP; Formate; Nitrate; Fumarate; Cocaine; L-Leucine; L-Aspartate; L-Glutamate; D-Galacturonate; Polyvinyl alcohol; Benzoate; 5-Fluorouridine diphosphate; 2-Oxoglutarate; Acetate; 5-Fluorodeoxyuridine triphosphate; L-Alanine; Oxidized polyvinyl alcohol; Acetylhydrazine; Chitobiose; 5\'-Deoxy-5-fluorocytidine; (S)-Malate; D-Ribose; L-Ornithine; Hydrogen sulfide; L-Cysteine; L-Proline; Hydrazine; 4-Amino-1-piperidinecarboxylic acid; L-Methionine; Capecitabine; Isonicotinic acid; N-Acetyl-L-aspartate; 1-Pentanol; D-Glyceraldehyde; Citrate; NPC; Glycolaldehyde; Irinotecan; Glycine; LesA; Ferricytochrome c; L-Histidine; L-Lysine; Isoniazid; D-Mannose; Diphosphate; L-Asparagine; L-Phenylalanine; Nitrite; L-Tryptophan; L-Glutamine; alpha,alpha-Trehalose; L-Isoleucine; Selenite; D-Glucosamine; N-Acetylaspartylglutamylglutamate; Ferrocytochrome c; Glycerol; N-Acetylaspartylglutamate; L-Serine; Selenate; Chitin; D-Galactose; N-Acetylisoniazid; Pectate; L-Tyrosine; L-Arginine; ATP; Fastidian Gum; Fe3+; 1,4\'-Bipiperidine-1\'-carboxylic acid; SN-38; HCO3-; Pyruvate; D-Fructose; L-Valine.
Boundary reactions, extracellular, both ways: H2O; Fe2+; CO2; Oxygen; Ammonia; H+; D-Glucose; Sulfate; Orthophosphate.
Boundary reactions, cytoplasm, leaves the system: Coupled Biomass; e-Biomass; Xanthomonadin; S-Adenosyl-4-methylthio-2-oxobutanoate.